A KEGG organism pathway
Organism: Bacillus thuringiensis serovar thuringiensis IS5056 (Prokaryotes > Bacteria > Bacilli > Bacillus)
The steps and any description are KEGG's general ones. This genome's genes are matched to them by orthology.
Only part of this genome's gene assignments is listed here.

## Reactions
- Homogentisate => 4-Maleylacetoacetate. Homogentisate + Oxygen <=> 4-Maleylacetoacetate (R02519, EC 1.13.11.5). Catalysed by homogentisate 1,2-dioxygenase: H175_ch0216.
- Acrylamide => Acrylic acid. Acrylic acid + Ammonia <=> Acrylamide + H2O (R05551, EC 3.5.1.4). Catalysed by amidase: H175_ch1898, H175_ch2041, H175_ch2567.
- 2-Phenylacetamide => Phenylacetic acid. 2-Phenylacetamide + H2O <=> Phenylacetic acid + Ammonia (R02540, EC 3.5.1.4). Catalysed by amidase: H175_ch1898, H175_ch2041, H175_ch2567.

The pathway described above: Styrene degradation - Bacillus thuringiensis serovar thuringiensis IS5056
KEGG pathway btht00643
Class: Metabolism > Xenobiotics biodegradation and metabolism
